One subsystem of miBC2022_Pumilibacter_muris_CLA_AA_M08-draft (thh32/MiMiC2), a genome-scale metabolic model of an organism or community that the file does not name: 3 reactions and 1 gene.

reaction | equation | compartment | EC | gene rule | PMID
ATP:pantothenate 4'-phosphotransferase | ATP + Pantetheine → H+ + ADP + Phosphopantetheine | cytosol | 2.7.1.33 | NODE_7_length_161188_cov_341.758775_143782_143021 | -
ATP:pantothenate 4'-phosphotransferase | ATP + N-Pantothenoylcysteine → H+ + ADP + (R)-4'-Phosphopantothenoyl-L-cysteine | cytosol | 2.7.1.33 | NODE_7_length_161188_cov_341.758775_143782_143021 | -
ATP:pantothenate 4'-phosphotransferase | ATP + PAN → H+ + ADP + 4-phosphopantothenate | cytosol | 2.7.1.33 | NODE_7_length_161188_cov_341.758775_143782_143021 | -

Subsystem: phosphopantothenate biosynthesis II